A KEGG organism pathway
Organism: Halomonas sp. M1 (Prokaryotes > Bacteria > other Gammaproteobacteria > Halomonas)
Genes are placed on KEGG's reference pathway by orthology. The organism may not use every step.
Only part of this genome's gene assignments is listed here.

Reaction sequence 1 (genes listed for only part of it):
1. Pyruvate => (R)-2-Methylmalate. Reaction R07399.
2. (R)-2-Methylmalate <=> 2-Methylmaleate. (R)-2-Methylmalate <=> 2-Methylmaleate + H2O (R03896, EC 4.2.1.35). Catalysed by 3-isopropylmalate/(R)-2-methylmalate dehydratase large subunit: leuC (P8S55_00965), leuC (P8S55_14300); 3-isopropylmalate/(R)-2-methylmalate dehydratase small subunit: leuD (P8S55_00970), leuD (P8S55_14305).
3. 2-Methylmaleate <=> D-erythro-3-Methylmalate. 2-Methylmaleate + H2O <=> D-erythro-3-Methylmalate (R03898, EC 4.2.1.35). Catalysed by 3-isopropylmalate/(R)-2-methylmalate dehydratase large subunit: leuC; 3-isopropylmalate/(R)-2-methylmalate dehydratase small subunit: leuD.
4. D-erythro-3-Methylmalate <=> 2-Oxobutanoate. 2-Oxobutanoate + CO2 + NADH + H+ <=> D-erythro-3-Methylmalate + NAD+ (R00994, EC 1.1.1.85). Catalysed by 3-isopropylmalate dehydrogenase: leuB (P8S55_00975).

Further reactions:
Pyruvate => (S)-2-Acetolactate. (S)-2-Acetolactate + CO2 <=> 2 Pyruvate (R00226, EC 2.2.1.6). Catalysed by acetolactate synthase I/III small subunit: ilvN (P8S55_13270).
Itaconate <=> Itaconyl-CoA. ATP + Itaconate + CoA <=> ADP + Orthophosphate + Itaconyl-CoA (R02404, EC 6.2.1.5). Catalysed by succinyl-CoA synthetase alpha subunit: sucD (P8S55_05980); succinyl-CoA synthetase beta subunit: sucC (P8S55_05985).

This pathway is C5-Branched dibasic acid metabolism - Halomonas sp. M1.
KEGG pathway hamz00660
Class: Metabolism > Carbohydrate metabolism
